Nostoc-punctiforme (paromita98/RECONSTRUCTION-OF-GENOME-SCALE-METABOLIC-MODEL): coenzyme M biosynthesis II
Organism: Nostoc punctiforme
7 reactions and 3 genes.

1. L-Aspartate:2-oxoglutarate aminotransferase (rxn00260_c0), EC 2.6.1.1
   2-Oxoglutarate + L-Aspartate ⇌ L-Glutamate + Oxaloacetate  (cytosol)
   Genes: NC_010628_1_241149_239992
   KEGG R00355; MetaNetX MNXR96079

2. L-Phenylalanine:2-oxoglutarate aminotransferase (rxn00493_c0), EC 2.6.1.1, 2.6.1.57, 2.6.1.27
   2-Oxoglutarate + L-Phenylalanine ⇌ L-Glutamate + Phenylpyruvate  (cytosol)
   Genes: NC_010628_1_241149_239992 or NC_010628_1_4978524_4977415
   MetaNetX MNXR102631

3. L-Tyrosine:2-oxoglutarate aminotransferase (rxn00527_c0), EC 2.6.1.1
   2-Oxoglutarate + L-Tyrosine ⇌ L-Glutamate + p-hydroxyphenylpyruvate  (cytosol)
   Genes: NC_010628_1_241149_239992 or NC_010628_1_4978524_4977415
   KEGG R00734; MetaNetX MNXR105000

4. L-Cysteine:2-oxoglutarate aminotransferase (rxn00647_c0), EC 2.6.1.1
   2-Oxoglutarate + L-Cysteine ⇌ L-Glutamate + Mercaptopyruvate  (cytosol)
   Genes: NC_010628_1_241149_239992 or NC_010628_1_5222680_5223762
   KEGG R00895, R00896; MetaNetX MNXR96990

5. L-Cysteate:2-oxoglutarate aminotransferase (rxn01757_c0), EC 2.6.1.1
   2-Oxoglutarate + L-Cysteate ⇌ L-Glutamate + 3-Sulfopyruvate  (cytosol)
   Genes: NC_010628_1_241149_239992
   KEGG R02433; MetaNetX MNXR95161

6. 3-Sulfino-L-alanine:2-oxoglutarate aminotransferase (rxn01906_c0), EC 2.6.1.1
   2-Oxoglutarate + 3-Sulfinoalanine ⇌ L-Glutamate + 3-Sulfinopyruvate  (cytosol)
   Genes: NC_010628_1_241149_239992
   KEGG R02619; MetaNetX MNXR107620

7. L-erythro-4-Hydroxyglutamate:2-oxoglutarate aminotransferase (rxn15507_c0), EC 2.6.1.1
   2-Oxoglutarate + (2S,4R)-2-amino-4-hydroxypentanedioate ⇌ L-Glutamate + (2R)-2-hydroxy-4-oxopentanedioate  (cytosol)
   Genes: NC_010628_1_241149_239992

Genes: NC_010628_1_241149_239992, NC_010628_1_4978524_4977415, NC_010628_1_5222680_5223762